One subsystem of AGORA2 Streptococcus mitis bv 2 str F0392, a genome-scale metabolic model of Streptococcus mitis bv 2 str F0392, version 2.01: 137 reactions and 127 genes.

reaction | equation | compartment | EC | gene rule | PMID
Demand for ATP, Cytosolic | ATP + Water → ADP + proton + hydrogenphosphate | cytosol | - | - | -
DNA replication | → DNA replication | cytosol | - | HMPREF9178_RS03940 and unknown gene and HMPREF9178_RS11825 and HMPREF9178_RS06520 and HMPREF9178_RS02830 and HMPREF9178_RS04045 and HMPREF9178_RS10245 and HMPREF9178_RS04530 and (WP_000609591.1 or HMPREF9178_RS07625 or WP_000609564.1 or HMPREF9178_RS05225 or WP_000282455.1) and HMPREF9178_RS10250 and HMPREF9178_RS08565 and HMPREF9178_RS05660 and HMPREF9178_RS04495 and unknown gene and HMPREF9178_RS04230 and (WP_001154053.1 or HMPREF9178_RS04440) and HMPREF9178_RS04550 and (WP_000179672.1 or HMPREF9178_RS04315) and HMPREF9178_RS04450 and (WP_000401894.1 or WP_000227884.1 or HMPREF9178_RS02775 or WP_000661062.1) and (HMPREF9178_RS11355 or WP_000134068.1 or WP_025169009.1) and HMPREF9178_RS08570 and HMPREF9178_RS04780 | -
Protein biosynthesis | → Protein biosynthesis | cytosol | - | HMPREF9178_RS09415 and HMPREF9178_RS11680 and HMPREF9178_RS09565 and (HMPREF9178_RS06635 or HMPREF9178_RS06645) and HMPREF9178_RS02545 and HMPREF9178_RS11650 and HMPREF9178_RS09525 and (HMPREF9178_RS08520 or WP_001209147.1) and HMPREF9178_RS02540 and HMPREF9178_RS04800 and HMPREF9178_RS11775 and HMPREF9178_RS09455 and HMPREF9178_RS03045 and (HMPREF9178_RS02700 or HMPREF9178_RS08025 or HMPREF9178_RS07350) and HMPREF9178_RS05230 and HMPREF9178_RS07820 and HMPREF9178_RS09530 and HMPREF9178_RS09995 and HMPREF9178_RS09500 and HMPREF9178_RS09410 and HMPREF9178_RS09485 and HMPREF9178_RS08640 and HMPREF9178_RS08020 and HMPREF9178_RS06275 and unknown gene and HMPREF9178_RS04625 and HMPREF9178_RS11380 and (WP_000163665.1 or HMPREF9178_RS06515) and HMPREF9178_RS05240 and HMPREF9178_RS09405 and HMPREF9178_RS07145 and HMPREF9178_RS06375 and HMPREF9178_RS05440 and HMPREF9178_RS09445 and HMPREF9178_RS08710 and HMPREF9178_RS08115 and HMPREF9178_RS09805 and HMPREF9178_RS11785 and HMPREF9178_RS09435 and HMPREF9178_RS09490 and HMPREF9178_RS09480 and HMPREF9178_RS06625 and HMPREF9178_RS09475 and HMPREF9178_RS04710 and HMPREF9178_RS09425 and HMPREF9178_RS06630 and HMPREF9178_RS09535 and HMPREF9178_RS09430 and HMPREF9178_RS06755 and HMPREF9178_RS10015 and HMPREF9178_RS06125 and HMPREF9178_RS09505 and HMPREF9178_RS05220 and HMPREF9178_RS09465 and HMPREF9178_RS04615 and HMPREF9178_RS04805 and HMPREF9178_RS05465 and HMPREF9178_RS09450 and HMPREF9178_RS08755 and HMPREF9178_RS09470 and HMPREF9178_RS11385 and HMPREF9178_RS04935 and HMPREF9178_RS10460 and HMPREF9178_RS09545 and HMPREF9178_RS10000 and HMPREF9178_RS09460 and HMPREF9178_RS10020 and HMPREF9178_RS07955 and HMPREF9178_RS05100 and HMPREF9178_RS07995 and HMPREF9178_RS09495 and HMPREF9178_RS09440 and HMPREF9178_RS07100 and HMPREF9178_RS09250 and HMPREF9178_RS09420 and HMPREF9178_RS07895 and HMPREF9178_RS07095 | -
RNA transcription | → RNA transcription | cytosol | - | unknown genes and HMPREF9178_RS05290 and HMPREF9178_RS03980 and HMPREF9178_RS04670 and (WP_000661467.1 or HMPREF9178_RS04235) and HMPREF9178_RS03975 and (WP_000201893.1 or HMPREF9178_RS02780) and HMPREF9178_RS07240 and HMPREF9178_RS07235 and (HMPREF9178_RS07410 or WP_000748123.1) and HMPREF9178_RS09540 and HMPREF9178_RS10405 | -
Boundary reactions, cytosol, leaves the system: 4-Hydroxy-benzyl alcohol; 5-deoxyribose; Hydroquinone; Sodium; teichuronic acid (GlcA + GalNac, 45 repeating unit).
Boundary reactions, cytosol, both ways: 4,5-dihydroxy-2,3-pentanedione; Produced biomass; Peptidoglycan polymer (n-1 subunits).
Boundary reactions, extracellular space, both ways: 1,2-Diacyl-sn-glycerol (dioctadecanoyl, n-C18:0); meso-2,6-Diaminoheptanedioate; 4-Amino-5-hydroxymethyl-2-methylpyrimidine; 7-Aminoclonazepam; chenodeoxycholate; Acetate; Acetaldehyde; N-acetyl-D-glucosamine; Adenosylcobalamin; L-alanyl-L-aspartate; L-alanyl-L-glutamine; L-alanyl-L-glutamate; L-alanylglycine; L-alanyl-L-histidine; L-alanyl-L-leucine; L-alanyl-L-threonine; 7-Amino Nitrozepam; L-arabinose; Arbutin; L-arginine; Biotin; calcium(2+); Cob(I)alamin; Cob(II)alamin; Cadmium; L-cysteinylglycine; Chloramphenicol; Cholate; Chloride; Carbon dioxide; Co2+; Cu2+; L-cysteine; Clonazepam; deoxycholic acid; Gemcitabine; 2,2-Difluorodeoxyuridine; glycochenodeoxycholate; Ethanol; Fe3+; Folate; Formate; D-Fructose; D-Galactose; galactitol; D-Glucosamine; glycocholate; D-glucose; L-glutamine; Glycine; Glycyl-L-asparagine; Glycyl-L-aspartate; glycine betaine; Glycerol; Gly-Cys; Glycyl-L-glutamine; Glycyl-L-glutamate; Glycylleucine; Glycyl-L-methionine; Glycylphenylalanine; Glycylproline; Glycyl-L-tyrosine; proton; Water; Hg2+; L-histidine; L-isoleucine; potassium; Kestose (2 fru, 1 glc inulin-type fructo-oligosaccharide); Kestopentaose (4 fru, 1 glc inulin-type fructo-oligosaccharide); Kestotetraose (3 fru, 1 glc inulin-type fructo-oligosaccharide); L-lactate; Lactulose; Lactose; L-leucine; Maltose; Maltohexaose; maltotriose; D-Mannose; mannotriose (beta-1,4); D-Methionine; L-methionine; L-methionyl-L-alanine; L-methionine-R-sulfoxide; L-Methionine Sulfoxide; magnesium; Mn2+; D-Mannitol; Menaquinone 7; Sodium; Nicotinate; Nitrosochloramphenicol; Ammonium; NMN; Nitrazepam, Benzalin, Neozepam; O2; Ornithine; Lead; Protoheme; hydrogenphosphate; (R)-Pantothenate; L-proline; Putrescine; Pyridoxine; Ubiquinone-8; Riboflavin; Salicin; D-glucitol; L-serine; Siroheme; sulfate; Spermidine; Stachyose; Succinate; Sucrose; Taurine; taurocholate; taurochenodeoxycholate; Taurodeoxycholic acid; Thiamin; Trehalose; uracil; L-valine; Xanthine; Zinc.

Genes: HMPREF9178_RS03940, HMPREF9178_RS11825, HMPREF9178_RS06520, HMPREF9178_RS02830, HMPREF9178_RS04045, HMPREF9178_RS10245, HMPREF9178_RS04530, WP_000609591.1, HMPREF9178_RS07625, WP_000609564.1, HMPREF9178_RS05225, WP_000282455.1, HMPREF9178_RS10250, HMPREF9178_RS08565, HMPREF9178_RS05660, HMPREF9178_RS04495, HMPREF9178_RS04230, WP_001154053.1, HMPREF9178_RS04440, HMPREF9178_RS04550, WP_000179672.1, HMPREF9178_RS04315, HMPREF9178_RS04450, WP_000401894.1, WP_000227884.1, HMPREF9178_RS02775, WP_000661062.1, HMPREF9178_RS11355, WP_000134068.1, WP_025169009.1, HMPREF9178_RS08570, HMPREF9178_RS04780, HMPREF9178_RS09415, HMPREF9178_RS11680, HMPREF9178_RS09565, HMPREF9178_RS06635, HMPREF9178_RS06645, HMPREF9178_RS02545, HMPREF9178_RS11650, HMPREF9178_RS09525, HMPREF9178_RS08520, WP_001209147.1, HMPREF9178_RS02540, HMPREF9178_RS04800, HMPREF9178_RS11775, HMPREF9178_RS09455, HMPREF9178_RS03045, HMPREF9178_RS02700, HMPREF9178_RS08025, HMPREF9178_RS07350, HMPREF9178_RS05230, HMPREF9178_RS07820, HMPREF9178_RS09530, HMPREF9178_RS09995, HMPREF9178_RS09500, HMPREF9178_RS09410, HMPREF9178_RS09485, HMPREF9178_RS08640, HMPREF9178_RS08020, HMPREF9178_RS06275, HMPREF9178_RS04625, HMPREF9178_RS11380, WP_000163665.1, HMPREF9178_RS06515, HMPREF9178_RS05240, HMPREF9178_RS09405, HMPREF9178_RS07145, HMPREF9178_RS06375, HMPREF9178_RS05440, HMPREF9178_RS09445, HMPREF9178_RS08710, HMPREF9178_RS08115, HMPREF9178_RS09805, HMPREF9178_RS11785, HMPREF9178_RS09435, HMPREF9178_RS09490, HMPREF9178_RS09480, HMPREF9178_RS06625, HMPREF9178_RS09475, HMPREF9178_RS04710, HMPREF9178_RS09425, HMPREF9178_RS06630, HMPREF9178_RS09535, HMPREF9178_RS09430, HMPREF9178_RS06755, HMPREF9178_RS10015, HMPREF9178_RS06125, HMPREF9178_RS09505, HMPREF9178_RS05220, HMPREF9178_RS09465, HMPREF9178_RS04615, HMPREF9178_RS04805, HMPREF9178_RS05465, HMPREF9178_RS09450, HMPREF9178_RS08755, HMPREF9178_RS09470, HMPREF9178_RS11385, HMPREF9178_RS04935, HMPREF9178_RS10460, HMPREF9178_RS09545, HMPREF9178_RS10000, HMPREF9178_RS09460, HMPREF9178_RS10020, HMPREF9178_RS07955, HMPREF9178_RS05100, HMPREF9178_RS07995, HMPREF9178_RS09495, HMPREF9178_RS09440, HMPREF9178_RS07100, HMPREF9178_RS09250, HMPREF9178_RS09420, HMPREF9178_RS07895, HMPREF9178_RS07095, HMPREF9178_RS05290, HMPREF9178_RS03980, HMPREF9178_RS04670, WP_000661467.1, HMPREF9178_RS04235, HMPREF9178_RS03975, WP_000201893.1, HMPREF9178_RS02780, HMPREF9178_RS07240, HMPREF9178_RS07235, HMPREF9178_RS07410, WP_000748123.1, HMPREF9178_RS09540, HMPREF9178_RS10405

Subsystem: Exchange/demand reaction